2-Oxocarboxylic acid metabolism - Synechocystis sp. PCC 6803 GT-S
KEGG pathway syy01210
Organism: Synechocystis sp. PCC 6803 GT-S (Prokaryotes > Bacteria > Cyanobacteriota > Synechocystis)
Derived from the reference map by orthology, which does not show that the pathway is active here.
Class: Pathway map

## Valine/isoleucine biosynthesis, pyruvate => valine / 2-oxobutanoate => isoleucine (module M00019, complete in this genome)
(1) Pyruvate => (S)-2-Acetolactate. (S)-2-Acetolactate + CO2 <=> 2 Pyruvate (R00226, EC 2.2.1.6). Catalysed by acetolactate synthase I/II/III large subunit: ilvG (SYNGTS_1401), ilvB (SYNGTS_1408); acetolactate synthase I/III small subunit: ilvN (SYNGTS_2312).
(2) (S)-2-Acetolactate <=> 3-Hydroxy-3-methyl-2-oxobutanoic acid (R05071, EC 1.1.1.86). Catalysed by ketol-acid reductoisomerase: ilvC (SYNGTS_2962).
(3) 3-Hydroxy-3-methyl-2-oxobutanoic acid => (R)-2,3-Dihydroxy-3-methylbutanoate. (R)-2,3-Dihydroxy-3-methylbutanoate + NADP+ <=> 3-Hydroxy-3-methyl-2-oxobutanoic acid + NADPH + H+ (R04440, EC 1.1.1.86). Catalysed by ketol-acid reductoisomerase: ilvC.
- Alternative to steps 2-3: (S)-2-Acetolactate => (R)-2,3-Dihydroxy-3-methylbutanoate. (R)-2,3-Dihydroxy-3-methylbutanoate + NADP+ <=> (S)-2-Acetolactate + NADPH + H+ (R04439, EC 1.1.1.86). Catalysed by ketol-acid reductoisomerase: ilvC.
(4) (R)-2,3-Dihydroxy-3-methylbutanoate => 3-Methyl-2-oxobutanoic acid. (R)-2,3-Dihydroxy-3-methylbutanoate <=> 3-Methyl-2-oxobutanoic acid + H2O (R04441, EC 4.2.1.9). Catalysed by dihydroxy-acid dehydratase: ilvD (SYNGTS_3101).
(5) 3-Methyl-2-oxobutanoic acid <=> L-Valine. L-Valine + 2-Oxoglutarate <=> 3-Methyl-2-oxobutanoic acid + L-Glutamate (R01214, EC 2.6.1.42). Catalysed by branched-chain amino acid aminotransferase: ilvE (SYNGTS_2829).
(6) New starting compound: 2-Oxobutanoate => (S)-2-Aceto-2-hydroxybutanoate. Pyruvate + 2-Oxobutanoate <=> (S)-2-Aceto-2-hydroxybutanoate + CO2 (R08648, EC 2.2.1.6). Catalysed by acetolactate synthase I/II/III large subunit: ilvG, ilvB; acetolactate synthase I/III small subunit: ilvN.
(7) (S)-2-Aceto-2-hydroxybutanoate <=> (R)-3-Hydroxy-3-methyl-2-oxopentanoate (R05069, EC 1.1.1.86). Catalysed by ketol-acid reductoisomerase: ilvC.
(8) (R)-3-Hydroxy-3-methyl-2-oxopentanoate => (R)-2,3-Dihydroxy-3-methylpentanoate. (R)-2,3-Dihydroxy-3-methylpentanoate + NADP+ <=> (R)-3-Hydroxy-3-methyl-2-oxopentanoate + NADPH + H+ (R05068, EC 1.1.1.86). Catalysed by ketol-acid reductoisomerase: ilvC.
(9) (R)-2,3-Dihydroxy-3-methylpentanoate => (S)-3-Methyl-2-oxopentanoic acid. (R)-2,3-Dihydroxy-3-methylpentanoate <=> (S)-3-Methyl-2-oxopentanoic acid + H2O (R05070, EC 4.2.1.9). Catalysed by dihydroxy-acid dehydratase: ilvD.
(10) (S)-3-Methyl-2-oxopentanoic acid <=> L-Isoleucine. L-Isoleucine + 2-Oxoglutarate <=> (S)-3-Methyl-2-oxopentanoic acid + L-Glutamate (R02199, EC 2.6.1.42). Catalysed by branched-chain amino acid aminotransferase: ilvE.

## Citrate cycle, first carbon oxidation, oxaloacetate => 2-oxoglutarate (module M00010, complete in this genome)
(1) Oxaloacetate + Acetyl-CoA => Citrate. Citrate + CoA <=> Acetyl-CoA + H2O + Oxaloacetate (R00351, EC 2.3.3.5). Catalysed by 2-methylcitrate synthase: gltA (SYNGTS_2298).
(2) Citrate => Isocitrate. Citrate <=> cis-Aconitate + H2O (R01325, EC 4.2.1.3). Catalysed by aconitate hydratase 2 / 2-methylisocitrate dehydratase: slr0665 (SYNGTS_2985). Then: Isocitrate <=> cis-Aconitate + H2O (R01900, EC 4.2.1.3). Catalysed by aconitate hydratase 2 / 2-methylisocitrate dehydratase: slr0665. Alternatively: Citrate <=> Isocitrate (R01324, EC 4.2.1.3). Catalysed by aconitate hydratase 2 / 2-methylisocitrate dehydratase: slr0665.
(3) Isocitrate => 2-Oxoglutarate. Isocitrate + NADP+ <=> Oxalosuccinate + NADPH + H+ (R01899, EC 1.1.1.42). Catalysed by isocitrate dehydrogenase: icd (SYNGTS_0259). Then: Oxalosuccinate <=> 2-Oxoglutarate + CO2 (R00268, EC 1.1.1.42). Catalysed by isocitrate dehydrogenase: icd. Alternatively: Isocitrate + NADP+ <=> 2-Oxoglutarate + CO2 + NADPH + H+ (R00267, EC 1.1.1.42). Catalysed by isocitrate dehydrogenase: icd.

## Ornithine biosynthesis, glutamate => ornithine (module M00028, complete in this genome)
(1) L-Glutamate => N-Acetyl-L-glutamate. Acetyl-CoA + L-Glutamate <=> CoA + N-Acetyl-L-glutamate (R00259, EC 2.3.1.1). Catalysed by glutamate N-acetyltransferase / amino-acid N-acetyltransferase: argJ (SYNGTS_1633).
(2) N-Acetyl-L-glutamate => N-Acetyl-L-glutamate 5-phosphate. ATP + N-Acetyl-L-glutamate <=> ADP + N-Acetyl-L-glutamate 5-phosphate (R02649, EC 2.7.2.8). Catalysed by acetylglutamate kinase: argB (SYNGTS_0782).
(3) N-Acetyl-L-glutamate 5-phosphate => N-Acetyl-L-glutamate 5-semialdehyde. N-Acetyl-L-glutamate 5-semialdehyde + Orthophosphate + NADP+ <=> N-Acetyl-L-glutamate 5-phosphate + NADPH + H+ (R03443, EC 1.2.1.38). Catalysed by N-acetyl-gamma-glutamyl-phosphate reductase: argC (SYNGTS_2595).
(4) N-Acetyl-L-glutamate 5-semialdehyde => N-Acetylornithine. N-Acetylornithine + 2-Oxoglutarate <=> N-Acetyl-L-glutamate 5-semialdehyde + L-Glutamate (R02283, EC 2.6.1.11). Catalysed by acetylornithine/N-succinyldiaminopimelate aminotransferase: argD (SYNGTS_0584).
(5) N-Acetylornithine => L-Ornithine. N-Acetylornithine + L-Glutamate <=> L-Ornithine + N-Acetyl-L-glutamate (R02282, EC 2.3.1.35). Catalysed by glutamate N-acetyltransferase / amino-acid N-acetyltransferase: argJ.

## Leucine biosynthesis, 2-oxoisovalerate => 2-oxoisocaproate (module M00432, complete in this genome)
(1) 3-Methyl-2-oxobutanoic acid + Acetyl-CoA => alpha-Isopropylmalate. alpha-Isopropylmalate + CoA <=> Acetyl-CoA + 3-Methyl-2-oxobutanoic acid + H2O (R01213, EC 2.3.3.13). Catalysed by 2-isopropylmalate synthase: leuA (SYNGTS_1788), leuA (SYNGTS_2116).
(2) alpha-Isopropylmalate => (2R,3S)-3-Isopropylmalate. alpha-Isopropylmalate <=> 2-Isopropylmaleate + H2O (R03968, EC 4.2.1.33). Catalysed by 3-isopropylmalate/(R)-2-methylmalate dehydratase large subunit: leuC (SYNGTS_3032); 3-isopropylmalate/(R)-2-methylmalate dehydratase small subunit: leuD (SYNGTS_1723). Then: (2R,3S)-3-Isopropylmalate <=> 2-Isopropylmaleate + H2O (R04001, EC 4.2.1.33). Catalysed by 3-isopropylmalate/(R)-2-methylmalate dehydratase large subunit: leuC; 3-isopropylmalate/(R)-2-methylmalate dehydratase small subunit: leuD.
(3) (2R,3S)-3-Isopropylmalate => 4-Methyl-2-oxopentanoate. (2R,3S)-3-Isopropylmalate + NAD+ <=> (2S)-2-Isopropyl-3-oxosuccinate + NADH + H+ (R04426, EC 1.1.1.85). Catalysed by 3-isopropylmalate dehydrogenase: leuB (SYNGTS_1452). Then: 4-Methyl-2-oxopentanoate + CO2 <=> (2S)-2-Isopropyl-3-oxosuccinate (R01652). Non-enzymatic.

## Pyruvate oxidation, pyruvate => acetyl-CoA (module M00307, complete in this genome)
(1) Pyruvate + Thiamin diphosphate => 2-(alpha-Hydroxyethyl)thiamine diphosphate. Pyruvate + Thiamin diphosphate <=> 2-(alpha-Hydroxyethyl)thiamine diphosphate + CO2 (R00014, EC 1.2.4.1, 2.2.1.6). Catalysed by pyruvate dehydrogenase E1 component subunit alpha: slr1934 (SYNGTS_2021); pyruvate dehydrogenase E1 component subunit beta: pdhB (SYNGTS_0871); acetolactate synthase I/II/III large subunit: ilvG, ilvB; acetolactate synthase I/III small subunit: ilvN.
(2) 2-(alpha-Hydroxyethyl)thiamine diphosphate + Enzyme N6-(lipoyl)lysine <=> [Dihydrolipoyllysine-residue acetyltransferase] S-acetyldihydrolipoyllysine + Thiamin diphosphate (R03270, EC 1.2.4.1). Catalysed by pyruvate dehydrogenase E1 component subunit alpha: slr1934; pyruvate dehydrogenase E1 component subunit beta: pdhB.
(3) [Dihydrolipoyllysine-residue acetyltransferase] S-acetyldihydrolipoyllysine => Acetyl-CoA + Enzyme N6-(dihydrolipoyl)lysine. Acetyl-CoA + Enzyme N6-(dihydrolipoyl)lysine <=> CoA + [Dihydrolipoyllysine-residue acetyltransferase] S-acetyldihydrolipoyllysine (R02569, EC 2.3.1.12). Catalysed by pyruvate dehydrogenase E2 component (dihydrolipoyllysine-residue acetyltransferase): odhB (SYNGTS_2043).
- Alternative to steps 1-3: Pyruvate => Acetyl-CoA. Pyruvate + CoA + NAD+ <=> Acetyl-CoA + CO2 + NADH + H+ (R00209, EC 1.2.1.104). Catalysed by pyruvate dehydrogenase E1 component subunit alpha: slr1934; pyruvate dehydrogenase E1 component subunit beta: pdhB; dihydrolipoyl dehydrogenase: phdD (SYNGTS_0179); pyruvate dehydrogenase E2 component (dihydrolipoyllysine-residue acetyltransferase): odhB. Alternatively: 2 Reduced ferredoxin + Acetyl-CoA + CO2 + 2 H+ <=> 2 Oxidized ferredoxin + Pyruvate + CoA (R01196, EC 1.2.7.1). Catalysed by pyruvate-ferredoxin/flavodoxin oxidoreductase: nifJ (SYNGTS_2811). Alternatively: Pyruvate + CoA + Oxidized flavodoxin <=> Acetyl-CoA + CO2 + Reduced flavodoxin (R10866, EC 1.2.8.1). Catalysed by pyruvate-ferredoxin/flavodoxin oxidoreductase: nifJ.
(4) Enzyme N6-(dihydrolipoyl)lysine => Enzyme N6-(lipoyl)lysine. Enzyme N6-(dihydrolipoyl)lysine + NAD+ <=> Enzyme N6-(lipoyl)lysine + NADH + H+ (R07618, EC 1.8.1.4). Catalysed by dihydrolipoyl dehydrogenase: phdD.

## Isoleucine biosynthesis, pyruvate => 2-oxobutanoate (module M00535, partly present)
(1) Pyruvate => (R)-2-Methylmalate. Reaction R07399. No gene is listed for this step.
(2) (R)-2-Methylmalate => 2-Methylmaleate. (R)-2-Methylmalate <=> 2-Methylmaleate + H2O (R03896, EC 4.2.1.35). Catalysed by 3-isopropylmalate/(R)-2-methylmalate dehydratase large subunit: leuC; 3-isopropylmalate/(R)-2-methylmalate dehydratase small subunit: leuD.
(3) 2-Methylmaleate => D-erythro-3-Methylmalate. 2-Methylmaleate + H2O <=> D-erythro-3-Methylmalate (R03898, EC 4.2.1.35). Catalysed by 3-isopropylmalate/(R)-2-methylmalate dehydratase large subunit: leuC; 3-isopropylmalate/(R)-2-methylmalate dehydratase small subunit: leuD.
(4) D-erythro-3-Methylmalate => 2-Oxobutanoate. 2-Oxobutanoate + CO2 + NADH + H+ <=> D-erythro-3-Methylmalate + NAD+ (R00994, EC 1.1.1.85). Catalysed by 3-isopropylmalate dehydrogenase: leuB.

## Further reactions
- L-Aspartate => 4-Phospho-L-aspartate. ATP + L-Aspartate <=> ADP + 4-Phospho-L-aspartate (R00480, EC 2.7.2.4). Catalysed by aspartate kinase: lysC (SYNGTS_2972).
- 4-Phospho-L-aspartate => L-Aspartate 4-semialdehyde. L-Aspartate 4-semialdehyde + Orthophosphate + NADP+ <=> 4-Phospho-L-aspartate + NADPH + H+ (R02291, EC 1.2.1.11). Catalysed by aspartate-semialdehyde dehydrogenase: asd (SYNGTS_2906).
- Links 2-Oxoglutarate + L-Phenylalanine and L-Glutamate + Phenylpyruvate. L-Phenylalanine + 2-Oxoglutarate <=> Phenylpyruvate + L-Glutamate (R00694, EC 2.6.1.1). Catalysed by aspartate aminotransferase: aspC (SYNGTS_2297).
- Links 2-Oxoglutarate + L-Tyrosine and L-Glutamate + 3-(4-Hydroxyphenyl)pyruvate. L-Tyrosine + 2-Oxoglutarate <=> 3-(4-Hydroxyphenyl)pyruvate + L-Glutamate (R00734, EC 2.6.1.1). Catalysed by aspartate aminotransferase: aspC.
- 2-Oxoglutarate => Succinyl-CoA. 2-Oxoglutarate + CoA + NAD+ <=> Succinyl-CoA + CO2 + NADH + H+ (R08549, EC 1.2.1.105). Catalysed by dihydrolipoyl dehydrogenase: phdD.
- 2-Oxoadipate => Glutaryl-CoA. 2-Oxoadipate + CoA + NAD+ <=> Glutaryl-CoA + CO2 + NADH + H+ (R01933, EC 1.2.1.-). Catalysed by dihydrolipoyl dehydrogenase: phdD.
- 3-Methyl-2-oxobutanoic acid => 2-Methylpropanoyl-CoA. 3-Methyl-2-oxobutanoic acid + CoA + NAD+ <=> 2-Methylpropanoyl-CoA + CO2 + NADH + H+ (R01210, EC 1.2.1.25). Catalysed by dihydrolipoyl dehydrogenase: phdD.
- 2-Oxobutanoate <=> (S)-2-Aminobutanoate. (S)-2-Aminobutanoate + 2-Oxoglutarate <=> 2-Oxobutanoate + L-Glutamate (R10991, EC 2.6.1.42). Catalysed by branched-chain amino acid aminotransferase: ilvE.
- (S)-3-Methyl-2-oxopentanoic acid => (S)-2-Methylbutanoyl-CoA. (S)-3-Methyl-2-oxopentanoic acid + CoA + NAD+ <=> (S)-2-Methylbutanoyl-CoA + CO2 + NADH + H+ (R03171, EC 1.2.1.25). Catalysed by dihydrolipoyl dehydrogenase: phdD.
- Oxaloacetate <=> L-Aspartate. L-Aspartate + 2-Oxoglutarate <=> Oxaloacetate + L-Glutamate (R00355, EC 2.6.1.1). Catalysed by aspartate aminotransferase: aspC.
- alpha-Isopropylmalate => (2R,3S)-3-Isopropylmalate. (2R,3S)-3-Isopropylmalate <=> alpha-Isopropylmalate (R10170, EC 4.2.1.33). Catalysed by 3-isopropylmalate/(R)-2-methylmalate dehydratase large subunit: leuC; 3-isopropylmalate/(R)-2-methylmalate dehydratase small subunit: leuD.
- (2R,3S)-3-Isopropylmalate => 4-Methyl-2-oxopentanoate. (2R,3S)-3-Isopropylmalate + NAD+ <=> 4-Methyl-2-oxopentanoate + CO2 + NADH + H+ (R10052, EC 1.1.1.85). Catalysed by 3-isopropylmalate dehydrogenase: leuB.
- 4-Methyl-2-oxopentanoate <=> L-Leucine. L-Leucine + 2-Oxoglutarate <=> 4-Methyl-2-oxopentanoate + L-Glutamate (R01090, EC 2.6.1.42). Catalysed by branched-chain amino acid aminotransferase: ilvE.
- 4-Methyl-2-oxopentanoate => 3-Methylbutanoyl-CoA. 4-Methyl-2-oxopentanoate + CoA + NAD+ <=> 3-Methylbutanoyl-CoA + CO2 + NADH + H+ (R01651, EC 1.2.1.25). Catalysed by dihydrolipoyl dehydrogenase: phdD.
- 2-(2'-Methylthio)ethylmalic acid <=> 3-(2'-Methylthio)ethylmalic acid (R08620, EC 4.2.1.170). Catalysed by 3-isopropylmalate/(R)-2-methylmalate dehydratase large subunit: leuC.
- Links 2-Oxo-5-methylthiopentanoic acid and Homomethionine. 2-Oxo-5-methylthiopentanoic acid + L-Amino acid <=> Homomethionine + 2-Oxo acid (R08622, EC 2.6.1.-). Catalysed by branched-chain amino acid aminotransferase: ilvE.
- 2-(3'-Methylthio)propylmalic acid <=> 3-(3'-Methylthio)propylmalic acid (R08624, EC 4.2.1.170). Catalysed by 3-isopropylmalate/(R)-2-methylmalate dehydratase large subunit: leuC.
- Links 2-Oxo-6-methylthiohexanoic acid and Dihomomethionine. 2-Oxo-6-methylthiohexanoic acid + L-Amino acid <=> Dihomomethionine + 2-Oxo acid (R08626, EC 2.6.1.-). Catalysed by branched-chain amino acid aminotransferase: ilvE.
- 2-(4'-Methylthio)butylmalic acid <=> 3-(4'-Methylthio)butylmalic acid (R08628, EC 4.2.1.170). Catalysed by 3-isopropylmalate/(R)-2-methylmalate dehydratase large subunit: leuC.
- 2-(5'-Methylthio)pentylmalic acid <=> 3-(5'-Methylthio)pentylmalic acid (R08634, EC 4.2.1.170). Catalysed by 3-isopropylmalate/(R)-2-methylmalate dehydratase large subunit: leuC.
- 2-(6'-Methylthio)hexylmalic acid <=> 3-(6'-Methylthio)hexylmalic acid (R08641, EC 4.2.1.170). Catalysed by 3-isopropylmalate/(R)-2-methylmalate dehydratase large subunit: leuC.
- 2-(7'-Methylthio)heptylmalic acid <=> 3-(7'-Methylthio)heptylmalic acid (R08645, EC 4.2.1.170). Catalysed by 3-isopropylmalate/(R)-2-methylmalate dehydratase large subunit: leuC.

## Modules complete in this genome
- Valine/isoleucine biosynthesis, pyruvate => valine / 2-oxobutanoate => isoleucine (M00019)
- Ornithine biosynthesis, glutamate => ornithine (M00028)
- Citrate cycle, first carbon oxidation, oxaloacetate => 2-oxoglutarate (M00010)
- Leucine biosynthesis, 2-oxoisovalerate => 2-oxoisocaproate (M00432)
- Pyruvate oxidation, pyruvate => acetyl-CoA (M00307)
